One subsystem of AGORA2 Salmonella enterica subsp enterica serovar Heidelberg str 41563, a genome-scale metabolic model of Salmonella enterica subsp enterica serovar Heidelberg str 41563, version 2.01: 21 reactions and 19 genes.

1. S-Adenosyl-L-methionine:zymosterol C-methyltransferase
   S-Adenosyl-L-methionine + zymosterol ⇌ S-Adenosyl-L-homocysteine + Fecosterol + H+  (cytosol)
   Genes: WP_000816247.1 or SEEH1563_RS42890

2. S-Adenosyl-L-methionine: Cycloartenol Methyltransferase
   S-Adenosyl-L-methionine + Cycloartenol ⇌ 24-Methylenecycloartanol + S-Adenosyl-L-homocysteine + H+  (cytosol)
   Genes: WP_000816247.1 or SEEH1563_RS42890

3. S-Adenosyl-L-methionine:cytochrome-c-L-lysine N6-methyltransferase
   Protein N6,N6-dimethyl-L-lysine + S-Adenosyl-L-methionine ⇌ Protein N6,N6,N6-trimethyl-L-lysine + S-Adenosyl-L-homocysteine  (cytosol)
   Genes: SEEH1563_RS36125

4. S-Adenosyl-L-methionine:calmodulin-L-lysine N6-methyltransferase
   S-Adenosyl-L-methionine + Calmodulin L-lysine ⇌ S-Adenosyl-L-homocysteine + Calmodulin N6-methyl-L-lysine + H+  (cytosol)
   Genes: SEEH1563_RS36125

5. S-adenosyl-L-methionine:16-methoxy-2,3-dihydro-3-hydroxytabersonine N-methyltransferase
   16-Methoxy-2,3-dihydro-3-hydroxytabersonine + S-Adenosyl-L-methionine ⇌ S-Adenosyl-L-homocysteine + Deacetoxyvindoline + H+  (cytosol)
   Genes: WP_000805487.1 or SEEH1563_RS44540

6. S-Adenosyl-L-methionine:5,7,4-trihydroxyflavone 4-O-methyltransferase
   S-Adenosyl-L-methionine + Apigenin ⇌ Acacetin + S-Adenosyl-L-homocysteine + H+  (cytosol)
   Genes: SEEH1563_RS27760 or WP_000098879.1

7. hydroxycinnamoyl-CoA:anthocyanidin 3,5-diglucoside 5-O-glucoside-6-O-hydroxycinnamoyltransferase
   Caffeoyl-CoA + Pelargonidin 3,5-di-beta-D-glucoside ⇌ CoA + H+ + Pelargonidin 3-glucoside 5-caffeoylglucoside  (cytosol)
   Genes: SEEH1563_RS36550

8. hydroxycinnamoyl-CoA:anthocyanidin 3,5-diglucoside 5-O-glucoside-6-O-hydroxycinnamoyltransferase
   Caffeoyl-CoA + Delphinidin 3,5-diglucoside ⇌ CoA + Delphinidin 3-glucoside 5-caffoyl-glucoside + H+  (cytosol)
   Genes: SEEH1563_RS36550

9. hydroxycinnamoyl-CoA:anthocyanidin 3,5-diglucoside 5-O-glucoside-6-O-hydroxycinnamoyltransferase
   4-coumaroyl-CoA(4-) + Pelargonidin 3,5-di-beta-D-glucoside ⇌ Pelargonidin 3-O-beta-D-glucoside 5-O-(6-coumaroyl-beta-D-glucoside) + CoA  (cytosol)
   Genes: SEEH1563_RS36550

10. hydroxycinnamoyl-CoA:anthocyanidin 3,5-diglucoside 5-O-glucoside-6-O-hydroxycinnamoyltransferase
   4-coumaroyl-CoA(4-) + Delphinidin 3,5-diglucoside ⇌ Delphinidin 3-O-beta-D-glucoside 5-O-(6-coumaroyl-beta-D-glucoside) + CoA  (cytosol)
   Genes: SEEH1563_RS36550

11. hydroxycinnamoyl-CoA:anthocyanidin 3,5-diglucoside 5-O-glucoside-6-O-hydroxycinnamoyltransferase
   Caffeoyl-CoA + Cyanin ⇌ Cyanidin 3-glucoside 5-caffeoylglucoside + CoA + H+  (cytosol)
   Genes: SEEH1563_RS36550

12. hydroxycinnamoyl-CoA:anthocyanidin 3,5-diglucoside 5-O-glucoside-6-O-hydroxycinnamoyltransferase
   4-coumaroyl-CoA(4-) + Cyanin ⇌ Cyanidin 3-O-beta-D-glucoside 5-O-(6-coumaroyl-beta-D-glucoside) + CoA  (cytosol)
   Genes: SEEH1563_RS36550

13. Kievitone-hydrate hydro-lyase
   Kievitone hydrate ⇌ H2O + Kievitone  (cytosol)
   Genes: SEEH1563_RS26345

14. Malonyl-CoA:anthranilate N-malonyltransferase
   anthranilate + Malonyl-CoA ⇌ CoA + N-Malonylanthranilate  (cytosol)
   Genes: SEEH1563_RS44390 or WP_001186674.1

15. (R)-mandelate:NAD+ 2-oxidoreductase
   NAD+ + (R)-Mandelate ⇌ Benzoylformate + H+ + NADH  (cytosol)
   Genes: SEEH1563_RS39305 or WP_000799940.1 or WP_001289138.1

16. RCH2NH2:oxygen oxidoreductase(deaminating)(flavin-containing)
   H2O + H+ + O2 + RCH2NH2 → Aldehyde + Hydrogen peroxide + Ammonium  (cytosol)
   Genes: WP_001094307.1

17. quercetin:oxygen 2,3-oxidoreductase (decyclizing)
   O2 + Quercetin ⇌ 2-Protocatechoylphloroglucinolcarboxylate + carbon monoxide  (cytosol)
   Genes: WP_000639789.1 or WP_000809973.1

18. (R)-(+)-Citronellal:NAD+ Oxidoreductase
   H2O + NAD+ + (R)-(+)-Citronellal ⇌ Citronellate + 2 H+ + NADH  (cytosol)
   Genes: WP_001289138.1 or WP_000799940.1 or SEEH1563_RS39305

19. (S)-(-)-Citronellal:NAD+ Oxidoreductase
   H2O + NAD+ + (S)-3,7-Dimethyloct-6-enal ⇌ Citronellate + 2 H+ + NADH  (cytosol)
   Genes: WP_001289138.1 or WP_000799940.1 or SEEH1563_RS39305

20. violaxanthin-neoxanthin isomerase (epoxide-opening)
   Violaxanthin ⇌ Neoxanthin  (cytosol)
   Genes: SEEH1563_RS47620 or SEEH1563_RS30520

21. violaxanthin-neoxanthin isomerase (epoxide-opening)
   9-cis-Neoxanthin ⇌ 9-cis-Violaxanthin  (cytosol)
   Genes: SEEH1563_RS30520 or SEEH1563_RS47620

Genes: WP_000816247.1, SEEH1563_RS42890, SEEH1563_RS36125, SEEH1563_RS36550, SEEH1563_RS26345, SEEH1563_RS44390, WP_001186674.1, WP_000805487.1, SEEH1563_RS44540, SEEH1563_RS39305, WP_000799940.1, WP_001289138.1, WP_001094307.1, WP_000639789.1, WP_000809973.1, SEEH1563_RS27760, WP_000098879.1, SEEH1563_RS47620, SEEH1563_RS30520

Subsystem: Flavonoid, isoflavonoid, and polyphenol metabolism